Pathway: Biosynthesis of nucleotide sugars - Limulus polyphemus (Atlantic horseshoe crab)
KEGG pathway lpol01250
Organism: Limulus polyphemus (Atlantic horseshoe crab) (Eukaryotes > Animals > other Arthropods > Chelicerates)
Genes are placed on KEGG's reference pathway by orthology. The organism may not use every step.
Class: Pathway map

UDP-GlcNAc biosynthesis, eukaryotes, Fru-6P => UDP-GlcNAc (module M00892, complete in this genome)
1. D-Fructose 6-phosphate => D-Glucosamine 6-phosphate. L-Glutamine + D-Fructose 6-phosphate <=> L-Glutamate + D-Glucosamine 6-phosphate (R00768, EC 2.6.1.16). Catalysed by glutamine---fructose-6-phosphate transaminase (isomerizing): 106457983, 106463953, 106471406, 106478540.
2. D-Glucosamine 6-phosphate => N-Acetyl-D-glucosamine 6-phosphate. Acetyl-CoA + D-Glucosamine 6-phosphate <=> CoA + N-Acetyl-D-glucosamine 6-phosphate (R02058, EC 2.3.1.4). Catalysed by glucosamine-phosphate N-acetyltransferase: Gnpnat (106466319).
3. N-Acetyl-D-glucosamine 6-phosphate <=> N-Acetyl-alpha-D-glucosamine 1-phosphate (R08193, EC 5.4.2.3). Catalysed by phosphoacetylglucosamine mutase: nst (106469741).
4. N-Acetyl-alpha-D-glucosamine 1-phosphate => UDP-N-acetyl-alpha-D-glucosamine. UTP + N-Acetyl-alpha-D-glucosamine 1-phosphate <=> Diphosphate + UDP-N-acetyl-alpha-D-glucosamine (R00416, EC 2.7.7.23). Catalysed by UDP-N-acetylglucosamine/UDP-N-acetylgalactosamine diphosphorylase: 106466645, 106468512, 106472792.

UDP-Glc biosynthesis, Glc => UDP-Glc (module M00549, complete in this genome)
1. alpha-D-Glucose => alpha-D-Glucose 6-phosphate. ATP + alpha-D-Glucose <=> ADP + alpha-D-Glucose 6-phosphate (R01786, EC 2.7.1.1). Catalysed by hexokinase: 106460819, 106461189, 106462448, Hex-A (106469553).
2. alpha-D-Glucose 6-phosphate => D-Glucose 1-phosphate. D-Glucose 1-phosphate <=> alpha-D-Glucose 6-phosphate (R00959, EC 5.4.2.2). Catalysed by phosphoglucomutase: Pgm1 (106466774).
3. D-Glucose 1-phosphate => UDP-glucose. UTP + D-Glucose 1-phosphate <=> Diphosphate + UDP-glucose (R00289, EC 2.7.7.9). Catalysed by UTP--glucose-1-phosphate uridylyltransferase: 106466932, 106468411.

GDP-Man biosynthesis, Man => GDP-Man (module M01015, complete in this genome)
1. D-Mannose => D-Mannose 6-phosphate. ATP + D-Mannose <=> ADP + D-Mannose 6-phosphate (R01326, EC 2.7.1.1). Catalysed by hexokinase: 106460819, 106461189, 106462448, Hex-A.
2. D-Mannose 6-phosphate <=> D-Mannose 1-phosphate (R01818, EC 5.4.2.8). Catalysed by phosphomannomutase: Pmm2 (106463131).
3. D-Mannose 1-phosphate => GDP-mannose. GTP + D-Mannose 1-phosphate <=> Diphosphate + GDP-mannose (R00885, EC 2.7.7.13). Catalysed by mannose-1-phosphate guanylyltransferase: Gmppa (106469700), Gmppb (106473264).

UDP-Gal biosynthesis, Gal => UDP-Gal (module M00554, complete in this genome)
1. alpha-D-Galactose => alpha-D-Galactose 1-phosphate. ATP + alpha-D-Galactose <=> ADP + alpha-D-Galactose 1-phosphate (R01092, EC 2.7.1.6). Catalysed by galactokinase: 106465645.
2. alpha-D-Galactose 1-phosphate => UDP-alpha-D-galactose. UDP-glucose + alpha-D-Galactose 1-phosphate <=> D-Glucose 1-phosphate + UDP-alpha-D-galactose (R00955, EC 2.7.7.12). Catalysed by UDPglucose--hexose-1-phosphate uridylyltransferase: Galt (106458403).

GDP-L-Fuc biosynthesis, GDP-Man => GDP-L-Fuc (module M01016, complete in this genome)
1. GDP-mannose => GDP-4-dehydro-6-deoxy-D-mannose. GDP-mannose <=> GDP-4-dehydro-6-deoxy-D-mannose + H2O (R00888, EC 4.2.1.47). Catalysed by GDPmannose 4,6-dehydratase: 106463937, 106470496.
2. GDP-4-dehydro-6-deoxy-D-mannose => GDP-L-fucose. GDP-L-fucose + NADP+ <=> GDP-4-dehydro-6-deoxy-D-mannose + NADPH + H+ (R05692, EC 1.1.1.271). Catalysed by GDP-L-fucose synthase: Gmer (106478690).

UDP-Galf biosynthesis, UDP-Glc => UDP-Galf (module M01004, complete in this genome)
1. UDP-glucose <=> UDP-alpha-D-galactose (R00291, EC 5.1.3.2). Catalysed by UDP-glucose 4-epimerase: 106457390, 106458003, 106468168, 106468886, 106470562, 106472221, 106473694, 106474411, 106478084.
2. UDP-alpha-D-galactose <=> UDP-alpha-D-galactofuranose (R00505, EC 5.4.99.9). Catalysed by UDP-galactopyranose mutase: 106463373.

GDP-L-Fuc biosynthesis, L-Fuc => GDP-L-Fuc (module M01001, complete in this genome)
1. L-Fucose => L-Fucose 1-phosphate. ATP + L-Fucose <=> ADP + L-Fucose 1-phosphate (R03161, EC 2.7.1.52). Catalysed by fucokinase: 106465152.
2. L-Fucose 1-phosphate => GDP-L-fucose. GTP + L-Fucose 1-phosphate <=> Diphosphate + GDP-L-fucose (R01951, EC 2.7.7.30). Catalysed by fucose-1-phosphate guanylyltransferase: 106461208.

CMP-Neu5Ac/Neu5Gc biosynthesis, animals, UDP-GlcNAc => CMP-Neu5Ac => CMP-Neu5Gc (module M00955, partly present)
1. UDP-N-acetyl-alpha-D-glucosamine => N-Acetyl-D-mannosamine. Reaction R00414. No gene is listed for this step.
2. N-Acetyl-D-mannosamine => N-Acetyl-D-mannosamine 6-phosphate. Reaction R02705. No gene is listed for this step.
3. N-Acetyl-D-mannosamine 6-phosphate => N-Acetylneuraminate 9-phosphate. N-Acetylneuraminate 9-phosphate + Orthophosphate <=> N-Acetyl-D-mannosamine 6-phosphate + Phosphoenolpyruvate + H2O (R04435, EC 2.5.1.56, 2.5.1.57). Catalysed by sialic acid synthase: NANS (106468194).
4. N-Acetylneuraminate 9-phosphate => N-Acetylneuraminate. N-Acetylneuraminate 9-phosphate + H2O <=> N-Acetylneuraminate + Orthophosphate (R01805, EC 3.1.3.29). Catalysed by N-acylneuraminate-9-phosphatase: 106459938.
5. N-Acetylneuraminate <=> CMP-N-acetylneuraminate. CTP + N-Acetylneuraminate <=> Diphosphate + CMP-N-acetylneuraminate (R01117, EC 2.7.7.43). Catalysed by N-acylneuraminate/3-deoxy-D-glycero-D-galacto-nononate cytidylyltransferase: Csas (106478450).
6. CMP-N-acetylneuraminate <=> CMP-N-glycoloylneuraminate. Reaction R01115. No gene is listed for this step.

UDP-Xyl/L-Ara biosynthesis, UDP-Glc => UDP-Xyl => UDP-L-Ala (module M00997, partly present)
1. UDP-glucose => UDP-glucuronate. UDP-glucose + H2O + 2 NAD+ <=> UDP-glucuronate + 2 NADH + 2 H+ (R00286, EC 1.1.1.22). Catalysed by UDPglucose 6-dehydrogenase: sgl (106472843), 106474991.
2. UDP-glucuronate => UDP-D-xylose. UDP-glucuronate <=> UDP-D-xylose + CO2 (R01384, EC 4.1.1.35). Catalysed by UDP-glucuronate decarboxylase: 106467147, 106469093, 106473498.
3. UDP-D-xylose <=> UDP-L-arabinose. Reaction R01473. No gene is listed for this step.

Further reactions
* D-Fructose 6-phosphate <=> D-Mannose 6-phosphate. D-Mannose 6-phosphate <=> D-Fructose 6-phosphate (R00772, EC 5.3.1.8). Catalysed by mannose-6-phosphate isomerase: Mpi (106470629).
* N-Acetyl-alpha-D-galactosamine 1-phosphate => UDP-N-acetyl-D-galactosamine. UTP + N-Acetyl-alpha-D-galactosamine 1-phosphate <=> Diphosphate + UDP-N-acetyl-D-galactosamine (R10183, EC 2.7.7.83). Catalysed by UDP-N-acetylglucosamine/UDP-N-acetylgalactosamine diphosphorylase: 106466645, 106468512, 106472792.
* D-Mannose 6-phosphate => 3-Deoxy-D-glycero-D-galacto-non-2-ulopyranosonate 9-phosphate. Phosphoenolpyruvate + D-Mannose 6-phosphate + H2O <=> 3-Deoxy-D-glycero-D-galacto-non-2-ulopyranosonate 9-phosphate + Orthophosphate (R11439, EC 2.5.1.132). Catalysed by sialic acid synthase: NANS.
* 3-Deoxy-D-glycero-D-galacto-non-2-ulopyranosonate => CMP-3-deoxy-D-glycero-D-galacto-non-2-ulopyranosonate. CTP + 3-Deoxy-D-glycero-D-galacto-non-2-ulopyranosonate <=> Diphosphate + CMP-3-deoxy-D-glycero-D-galacto-non-2-ulopyranosonate (R11441, EC 2.7.7.92). Catalysed by N-acylneuraminate/3-deoxy-D-glycero-D-galacto-nononate cytidylyltransferase: Csas.
* myo-Inositol => D-Glucuronate. myo-Inositol + Oxygen <=> D-Glucuronate + H2O (R01184, EC 1.13.99.1). Catalysed by inositol oxygenase: 106471195, 106473349.
* N-Acetyl-D-glucosamine => N-Acetyl-D-glucosamine 6-phosphate. ATP + N-Acetyl-D-glucosamine <=> ADP + N-Acetyl-D-glucosamine 6-phosphate (R01201, EC 2.7.1.59). Catalysed by N-acetylglucosamine kinase: 106465073, 106465517.
* alpha-D-Glucose 6-phosphate <=> D-Fructose 6-phosphate (R13199, EC 5.3.1.9). Catalysed by glucose-6-phosphate isomerase: Pgi (106462108).
* D-Fructose => D-Fructose 6-phosphate. ATP + D-Fructose <=> ADP + D-Fructose 6-phosphate (R00760, EC 2.7.1.1). Catalysed by hexokinase: 106460819, 106461189, 106462448, Hex-A.
* D-Glucosamine => D-Glucosamine 6-phosphate. ATP + D-Glucosamine <=> ADP + D-Glucosamine 6-phosphate (R01961, EC 2.7.1.1). Catalysed by hexokinase: 106460819, 106461189, 106462448, Hex-A.
* N-Acetyl-D-galactosamine => N-Acetyl-alpha-D-galactosamine 1-phosphate. N-Acetyl-D-galactosamine + ATP <=> N-Acetyl-alpha-D-galactosamine 1-phosphate + ADP (R08967, EC 2.7.1.157). Catalysed by N-acetylgalactosamine kinase: Galk (106464148).

Modules complete in this genome
* UDP-Glc biosynthesis, Glc => UDP-Glc (M00549)
* UDP-Gal biosynthesis, Gal => UDP-Gal (M00554)
* UDP-GlcNAc biosynthesis, eukaryotes, Fru-6P => UDP-GlcNAc (M00892)
* GDP-L-Fuc biosynthesis, GDP-Man => GDP-L-Fuc (M01016)
* UDP-Galf biosynthesis, UDP-Glc => UDP-Galf (M01004)
* UDP-GlcNAc biosynthesis, GlcNAc => UDP-GlcNAc (M01003)
* GDP-Man biosynthesis, Man => GDP-Man (M01015)
* GDP-L-Fuc biosynthesis, L-Fuc => GDP-L-Fuc (M01001)
* GDP-Man biosynthesis, Fru-6P => GDP-Man (M01000)
